53345.74 (emmamglass/PATHGENN): Propanoate metabolism
Organism: Enterococcus durans
7 reactions and 9 genes.
The model file names no subsystems; reactions are grouped by the subsystem or pathway that their identifiers have in BiGG, VMH, KEGG or MetaCyc, so a group may be only a fragment of its pathway.
The model names genes by KEGG entries, such as edu:LIU_12270. These are probably homologs, not this organism's own genes.

1. Glycerone-Phosphate Phosphate-Lyase (Methylglyoxal-Forming), EC 4.2.3.3
   Glycerone-phosphate → 2-Oxopropanal + Phosphate  (cytosol)
   Genes: edu:LIU_12270

2. ATP:propanoate phosphotransferase, EC 2.7.2.1, 2.7.2.15
   Propionate + ATP ⇌ Propionyl phosphate + ADP  (cytosol)
   Genes: achr:C2U31_11105 or edu:LIU_03620

3. PTAALT-RXN, EC 2.3.1.-, 2.3.1.222, 2.3.1.8
   Phosphate + Propionyl-CoA ⇌ CoA + Propionyl phosphate  (cytosol)
   Genes: ehr:EHR_01225

4. ATP:propanoate adenyltransferase, EC 6.2.1.1, 6.2.1.17
   ATP + Propionate → Propionyladenylate + PPi  (cytosol)
   Genes: tsc:TSC_c07440 or llm:llmg_0627

5. Propionyladenylate:Coa Propionyltransferase, EC 6.2.1.1, 6.2.1.17
   CoA + Propionyladenylate ⇌ AMP + H+ + Propionyl-CoA  (cytosol)
   Genes: tsc:TSC_c07440 or llm:llmg_0627

6. 2-Oxobutanoate formate lyase, EC 2.3.1.-, 2.3.1.54
   CoA + 2-Oxobutyrate ⇌ Formate + Propionyl-CoA  (cytosol)
   Genes: edu:LIU_06625

7. 2-Hydroxybutyrate:NAD+ oxidoreductase, EC 1.1.1.27
   2-Hydroxybutyrate + NAD ⇌ NADH + H+ + 2-Oxobutyrate  (cytosol)
   Genes: edu:LIU_08070 or edu:LIU_02295